One subsystem of Mergem of iBsu1103v2 translated to bigg (mergem v1.1.0) (felipeg210303/Bacillus_GEMs_Paper), a genome-scale metabolic model of an organism or community that the file does not name: 12 reactions and 12 genes.
The model file names no subsystems; reactions are grouped by the subsystem or pathway that their identifiers have in BiGG, VMH, KEGG or MetaCyc, so a group may be only a fragment of its pathway.

- NADP_C21H26N7O17P3 + (R)-3-Hydroxybutanoyl-[acyl-carrier protein] ⇌ NADPH_C21H27N7O17P3 + H+_H + Acetoacetyl-ACP_C15H25N2O9PRS in the cytosol. (3R)-3-Hydroxybutanoyl-[acyl-carrier protein]NADP+ oxidoreductase (EC 1.1.1.100), encoded by peg.1593.
- NADP_C21H26N7O17P3 + R-3-hydroxypalmitoyl-acyl-carrierprotein-_C27H51N2O9PRS ⇌ NADPH_C21H27N7O17P3 + H+_H + 3-oxohexadecanoyl-acp_C27H49N2O9PRS in the cytosol. (3R)-3-Hydroxypalmitoyl-[acyl-carrier-protein]NADP+ oxidoreductase (EC 1.1.1.100), encoded by peg.1593.
- H2O_H2O + 2 NAD_C21H26N7O14P2 + UDP-glucose_C15H22N2O17P2 ⇌ 2 NADH_C21H27N7O14P2 + 3 H+_H + UDPglucuronate_C15H19N2O18P2 in the cytosol. UDPglucoseNAD+ oxidoreductase (EC 1.1.1.22), encoded by peg.3564 or peg.3089 or peg.3630.
- (R)-3-Hydroxyoctanoyl-[acyl-carrier protein] ⇌ H2O_H2O + (2E)-Octenoyl-[acp]_C19H33N2O8PRS in the cytosol. (3R)-3-Hydroxybutanoyl-[acyl-carrier-protein] hydro-lyase (EC 2.3.1.85), encoded by peg.3644.
- D-3-Hydroxyhexanoyl-[acp]_C17H31N2O9PRS ⇌ H2O_H2O + (2E)-Hexenoyl-[acp]_C17H29N2O8PRS in the cytosol. (3R)-3-Hydroxybutanoyl-[acyl-carrier-protein] hydro-lyase (EC 2.3.1.85), encoded by peg.3644.
- Undecaprenylphosphate_C55H90O4P + UDP-N-acetylmuramoyl-L-alanyl-D-glutamyl-6-carboxy-L-lysyl-D-alanyl- D-alanine ⇌ UMP_C9H12N2O9P + Undecaprenyl-diphospho-N-acetylmuramoyl-L-alanyl-D-glutamyl-meso-2-6-diaminopimeloyl-D-alanyl-D-alanine_C87H139N7O23P2 in the cytosol. UDPMurAc(oyl-L-Ala-D-gamma-Glu-L-Lys-D-Ala-D-Ala)undecaprenyl- (EC 2.7.8.13), encoded by peg.1521.
- ATP_C10H13N5O13P3 + L-Alanine_C3H7NO2 + UDP-MurNAc_C20H28N3O19P2 → ADP_C10H13N5O10P2 + Phosphate_HO4P + H+_H + UDP-N-acetylmuramoyl-L-alanine_C23H33N4O20P2 in the cytosol. UDP-N-acetylmuramateL-alanine ligase (ADP-forming) (EC 6.3.2.8), encoded by peg.2982.
- CTP_C9H13N3O14P3 + Glucose-1-phosphate_C6H12O9P ⇌ PPi_H2O7P2 + CDP-glucose_C15H23N3O16P2 in the cytosol. CTPD-glucose-1-phosphate cytidylyltransferase (EC 2.7.7.33), encoded by peg.727.
- CDP-glucose_C15H23N3O16P2 → H2O_H2O + CDP-4-dehydro-6-deoxy-D-glucose_C15H21N3O15P2 in the cytosol. CDPglucose 4,6-hydro-lyase (EC 4.2.1.45), encoded by peg.728.
- Aminoethanol_C2H8NO → NH3_H4N + Acetaldehyde_C2H4O in the cytosol. Ethanolamine ammonia-lyase (EC 4.3.1.7), encoded by GROWMATCH.
- UDP-N-acetylglucosamine_C17H25N3O17P2 ⇌ UDP-N-acetyl-D-mannosamine_C17H25N3O17P2 in the cytosol. UDP-N-acetyl-D-glucosamine 2-epimerase (EC 5.1.3.14), encoded by peg.3572.
- L-Glutamate_C5H8NO4 ⇌ D-Glutamate_C5H8NO4 in the cytosol. L-Glutamate racemase (EC 5.1.1.3), encoded by peg.2842.

Genes: peg.1593, peg.3644, peg.1521, peg.2982, peg.728, peg.727, GROWMATCH, peg.3572, peg.3564, peg.3089, peg.3630, peg.2842

Subsystem: Cell Envelope Biosynthesis